One subsystem of PR_RA_Cellulose (itsamit/BovineGut), a genome-scale metabolic model of an organism or community that the file does not name: 39 reactions and 32 genes.
The model file names no subsystems; reactions are grouped by the subsystem or pathway that their identifiers have in BiGG, VMH, KEGG or MetaCyc, so a group may be only a fragment of its pathway.

1. L arogenate NADP plus oxidoreductase, EC 1.3.1.78, 1.3.1.79
   Pretyrosine + NADP => L-Tyrosine + NADPH + CO2  (c0ra)
   Genes: fig|6666666.1104744.peg.1283

2. ATP:shikimate 3-phosphotransferase, EC 2.7.1.71
   Shikimate + ATP <=> 3-phosphoshikimate + ADP + H+  (c0ra)
   Genes: fig|6666666.1104744.peg.152

3. Phosphoenolpyruvate:3-phosphoshikimate 5-O-(1-carboxyvinyl)-transferase, EC 2.5.1.19
   Phosphoenolpyruvate + 3-phosphoshikimate => Phosphate + 5-O--1-Carboxyvinyl-3-phosphoshikimate  (c0ra)

4. 5 O 1 Carboxyvinyl 3 phosphoshikimate phosphate lyase chorismate forming, EC 4.2.3.5
   5-O--1-Carboxyvinyl-3-phosphoshikimate => Phosphate + Chorismate  (c0ra)
   Genes: fig|6666666.1104744.peg.411

5. Chorismate pyruvate-lyase (amino-accepting), EC 4.1.3.27
   Chorismate + L-Glutamine => Anthranilate + Pyruvate + L-Glutamate + H+  (c0ra)
   Genes: (fig|6666666.1104744.peg.1867) and unknown gene

6. N 5 Phospho D ribosylanthranilate pyrophosphate phosphoribosyl transferase, EC 2.4.2.18
   Anthranilate + PRPP => PPi + H+ + N-5-phosphoribosyl-anthranilate  (c0ra)
   Genes: fig|6666666.1104744.peg.1866

7. N-(5-Phospho-beta-D-ribosyl)anthranilate ketol-isomerase, EC 5.3.1.24
   N-5-phosphoribosyl-anthranilate <=> 1-(2-carboxyphenylamino)-1-deoxyribulose 5-phosphate  (c0ra)
   Genes: fig|6666666.1104744.peg.2019

8. 1 2 Carboxyphenylamino 1 deoxy D ribulose 5 phosphate carboxy lyasecyclizing, EC 4.1.1.48
   H+ + 1-(2-carboxyphenylamino)-1-deoxyribulose 5-phosphate => H2O + CO2 + Indoleglycerol phosphate  (c0ra)
   Genes: fig|6666666.1104744.peg.1865

9. 1S 2R 1 C indol 3 ylglycerol 3 phosphate D glyceraldehyde 3 phosphate lyase, EC 4.1.2.8, 4.2.1.20
   Indoleglycerol phosphate <=> Glyceraldehyde3-phosphate + indol  (c0ra)
   Genes: (fig|6666666.1104744.peg.1863) and (fig|6666666.1104744.peg.1862)

10. L serine hydro lyase adding indole L tryptophan forming, EC 4.2.1.122, 4.2.1.20
   L-Serine + indol => L-Tryptophan + H2O  (c0ra)
   Genes: (fig|6666666.1104744.peg.1862) and (fig|6666666.1104744.peg.1863)

11. chorismate pyruvate lyase amino accepting anthranilate forming, EC 4.1.3.27
   NH3 + Chorismate => H2O + Pyruvate + H+ + Anthranilate  (c0ra)
   Genes: unknown gene and (fig|6666666.1104744.peg.1867)

12. Chorismate pyruvatemutase, EC 5.4.99.5
   Chorismate => Prephenate  (c0ra)

13. prephenate hydro lyase decarboxylating phenylpyruvate forming, EC 4.2.1.51, 4.2.1.91
   Prephenate + H+ => Phenylpyruvate + H2O + CO2  (c0ra)
   Genes: fig|6666666.1104744.peg.3205

14. Prephenate:NAD+ oxidoreductase(decarboxylating), EC 1.3.1.12
   NAD + Prephenate => NADH + CO2 + p-hydroxyphenylpyruvate  (c0ra)

15. Shikimate NADP plus 3 oxidoreductase, EC 1.1.1.25, 1.1.1.282
   NADP + Shikimate <=> 3-Dehydroshikimate + NADPH + H+  (c0ra)
   Genes: fig|6666666.1104744.peg.21

16. Phosphoenolpyruvate D erythrose 4 phosphate C 1 carboxyvinyltransferase phosphate hydrolysing 2 carboxy 2 oxoethyl forming, EC 2.5.1.54, 4.1.2.15
   H2O + Phosphoenolpyruvate + D-Erythrose4-phosphate => Phosphate + DAHP  (c0ra)
   Genes: unknown gene and (fig|6666666.1104744.peg.253) and unknown gene

17. 2 Dehydro 3 deoxy D arabino heptonate 7 phosphate phosphate lyase cyclyzing, EC 4.2.3.4
   DAHP => 5-Dehydroquinate + Phosphate  (c0ra)
   Genes: fig|6666666.1104744.peg.404

18. 3-Dehydroquinate hydro-lyase, EC 4.2.1.10
   5-Dehydroquinate => H2O + 3-Dehydroshikimate  (c0ra)
   Genes: fig|6666666.1104744.peg.471

19. L-arogenate:NAD+ oxidoreductase, EC 1.3.1.43, 1.3.1.79
   NAD + Pretyrosine => NADH + CO2 + L-Tyrosine  (c0ra)
   Genes: fig|6666666.1104744.peg.1283

20. ATP:shikimate 3-phosphotransferase, EC 2.7.1.71
   Shikimate + ATP <=> 3-phosphoshikimate + ADP + H+  (c0pr)
   Genes: fig|6666666.670881.peg.2744

21. Phosphoenolpyruvate 3 phosphoshikimate 5 O 1 carboxyvinyl transferase, EC 2.5.1.19
   3-phosphoshikimate + Phosphoenolpyruvate => 5-O--1-Carboxyvinyl-3-phosphoshikimate + Phosphate  (c0pr)
   Genes: unknown gene

22. 5 O 1 Carboxyvinyl 3 phosphoshikimate phosphate lyase chorismate forming, EC 4.2.3.5
   5-O--1-Carboxyvinyl-3-phosphoshikimate => Phosphate + Chorismate  (c0pr)
   Genes: fig|6666666.670881.peg.558

23. Chorismate pyruvate-lyase (amino-accepting), EC 4.1.3.27
   Chorismate + L-Glutamine => Anthranilate + Pyruvate + L-Glutamate + H+  (c0pr)
   Genes: fig|6666666.670881.peg.1530 and fig|6666666.670881.peg.1531

24. N 5 Phospho D ribosylanthranilate pyrophosphate phosphoribosyl transferase, EC 2.4.2.18
   Anthranilate + PRPP => PPi + H+ + N-5-phosphoribosyl-anthranilate  (c0pr)
   Genes: fig|6666666.670881.peg.1532

25. N-(5-Phospho-beta-D-ribosyl)anthranilate ketol-isomerase, EC 5.3.1.24
   N-5-phosphoribosyl-anthranilate <=> 1-(2-carboxyphenylamino)-1-deoxyribulose 5-phosphate  (c0pr)
   Genes: fig|6666666.670881.peg.1534

26. 1 2 Carboxyphenylamino 1 deoxy D ribulose 5 phosphate carboxy lyasecyclizing, EC 4.1.1.48
   H+ + 1-(2-carboxyphenylamino)-1-deoxyribulose 5-phosphate => H2O + CO2 + Indoleglycerol phosphate  (c0pr)
   Genes: fig|6666666.670881.peg.1533

27. 1S 2R 1 C indol 3 ylglycerol 3 phosphate D glyceraldehyde 3 phosphate lyase, EC 4.1.2.8, 4.2.1.20
   Indoleglycerol phosphate <=> Glyceraldehyde3-phosphate + indol  (c0pr)
   Genes: fig|6666666.670881.peg.1529 and fig|6666666.670881.peg.1535

28. L serine hydro lyase adding indole L tryptophan forming, EC 4.2.1.122, 4.2.1.20
   L-Serine + indol => L-Tryptophan + H2O  (c0pr)
   Genes: fig|6666666.670881.peg.1535 and fig|6666666.670881.peg.1529

29. chorismate pyruvate lyase amino accepting anthranilate forming, EC 4.1.3.27
   NH3 + Chorismate => H2O + Pyruvate + H+ + Anthranilate  (c0pr)
   Genes: fig|6666666.670881.peg.1531 and fig|6666666.670881.peg.1530

30. Chorismate pyruvatemutase, EC 5.4.99.5
   Chorismate => Prephenate  (c0pr)
   Genes: unknown gene

31. Prephenate:NAD+ oxidoreductase(decarboxylating), EC 1.3.1.12
   Prephenate + NAD => p-hydroxyphenylpyruvate + NADH + CO2  (c0pr)
   Genes: fig|6666666.670881.peg.1237

32. Prephenate:NADP+ oxidoreductase(decarboxylating), EC 1.3.1.13
   NADP + Prephenate => NADPH + CO2 + p-hydroxyphenylpyruvate  (c0pr)
   Genes: fig|6666666.670881.peg.1237

33. prephenate hydro lyase decarboxylating phenylpyruvate forming, EC 4.2.1.51, 4.2.1.91
   H+ + Prephenate => Phenylpyruvate + H2O + CO2  (c0pr)
   Genes: fig|6666666.670881.peg.286 or fig|6666666.670881.peg.1240

34. L arogenate 2 oxoglutarate aminotransferase, EC 2.6.1.57, 2.6.1.78
   Pretyrosine + Oxaloacetate <=> L-Aspartate + Prephenate  (c0pr)
   Genes: fig|6666666.670881.peg.1239 or fig|6666666.670881.peg.3043

35. Shikimate NADP plus 3 oxidoreductase, EC 1.1.1.25, 1.1.1.282
   NADP + Shikimate <=> 3-Dehydroshikimate + NADPH + H+  (c0pr)
   Genes: fig|6666666.670881.peg.748

36. L arogenate hydro lyase decarboxylating L phenylalanine forming, EC 4.2.1.51, 4.2.1.91
   H+ + Pretyrosine => H2O + CO2 + L-Phenylalanine  (c0pr)
   Genes: fig|6666666.670881.peg.286

37. Phosphoenolpyruvate D erythrose 4 phosphate C 1 carboxyvinyltransferase phosphate hydrolysing 2 carboxy 2 oxoethyl forming, EC 2.5.1.54, 4.1.2.15
   H2O + Phosphoenolpyruvate + D-Erythrose4-phosphate => Phosphate + DAHP  (c0pr)
   Genes: unknown gene and fig|6666666.670881.peg.1238 and unknown gene

38. 2 Dehydro 3 deoxy D arabino heptonate 7 phosphate phosphate lyase cyclyzing, EC 4.2.3.4
   DAHP => 5-Dehydroquinate + Phosphate  (c0pr)
   Genes: fig|6666666.670881.peg.1771

39. 3-Dehydroquinate hydro-lyase, EC 4.2.1.10
   5-Dehydroquinate => H2O + 3-Dehydroshikimate  (c0pr)
   Genes: fig|6666666.670881.peg.2399

Genes: fig|6666666.1104744.peg.1863, fig|6666666.1104744.peg.1862, fig|6666666.1104744.peg.1283, fig|6666666.1104744.peg.152, fig|6666666.1104744.peg.404, fig|6666666.1104744.peg.1867, fig|6666666.1104744.peg.21, fig|6666666.1104744.peg.3205, fig|6666666.1104744.peg.411, fig|6666666.1104744.peg.2019, fig|6666666.1104744.peg.1866, fig|6666666.1104744.peg.471, fig|6666666.1104744.peg.253, fig|6666666.1104744.peg.1865, fig|6666666.670881.peg.1529, fig|6666666.670881.peg.1535, fig|6666666.670881.peg.2744, fig|6666666.670881.peg.1237, fig|6666666.670881.peg.1771, fig|6666666.670881.peg.1530, fig|6666666.670881.peg.1531, fig|6666666.670881.peg.748, fig|6666666.670881.peg.286, fig|6666666.670881.peg.1240, fig|6666666.670881.peg.558, fig|6666666.670881.peg.1239, fig|6666666.670881.peg.3043, fig|6666666.670881.peg.1534, fig|6666666.670881.peg.1532, fig|6666666.670881.peg.2399, fig|6666666.670881.peg.1238, fig|6666666.670881.peg.1533

Subsystem: Phenylalanine, tyrosine and tryptophan biosynthesis